A KEGG organism pathway
Organism: Aspergillus fischeri (Eukaryotes > Fungi > Ascomycetes > Eurotiomycetes)
Projected from a reference pathway through KEGG orthologs, so not all of it need apply to this organism.

[Reaction sequence 1]
1. Acetyl-[acyl-carrier protein] + Malonyl-[acyl-carrier protein] => Acetoacetyl-[acp]. Acetyl-[acyl-carrier protein] + Malonyl-[acyl-carrier protein] <=> Acetoacetyl-[acp] + CO2 + Acyl-carrier protein (R04355, EC 2.3.1.179, 2.3.1.86). Catalysed by fatty acid synthase subunit alpha, fungi type: NFIA_006480; 3-oxoacyl-[acyl-carrier-protein] synthase II: NFIA_082480.
2. Acetoacetyl-[acp] => (3R)-3-Hydroxybutanoyl-[acyl-carrier protein]. (3R)-3-Hydroxybutanoyl-[acyl-carrier protein] + NADP+ <=> Acetoacetyl-[acp] + NADPH + H+ (R04533, EC 1.1.1.100, 2.3.1.86). Catalysed by 3-oxoacyl-[acyl-carrier protein] reductase: NFIA_011040, NFIA_026060, NFIA_041110, NFIA_066740, NFIA_092980; fatty acid synthase subunit alpha, fungi type: NFIA_006480.
3. (3R)-3-Hydroxybutanoyl-[acyl-carrier protein] => But-2-enoyl-[acyl-carrier protein]. (3R)-3-Hydroxybutanoyl-[acyl-carrier protein] <=> But-2-enoyl-[acyl-carrier protein] + H2O (R04428, EC 2.3.1.86). Catalysed by fatty acid synthase subunit beta, fungi type: NFIA_006490.
4. But-2-enoyl-[acyl-carrier protein] => Butyryl-[acp]. Butyryl-[acp] + NADP+ <=> But-2-enoyl-[acyl-carrier protein] + NADPH + H+ (R04430, EC 2.3.1.86, 1.3.1.-). Catalysed by fatty acid synthase subunit beta, fungi type: NFIA_006490; mitochondrial enoyl-[acyl-carrier protein] reductase / trans-2-enoyl-CoA reductase: NFIA_006420.
5. Butyryl-[acp] + Malonyl-[acyl-carrier protein] => 3-Oxohexanoyl-[acp]. Butyryl-[acp] + Malonyl-[acyl-carrier protein] <=> 3-Oxohexanoyl-[acp] + CO2 + Acyl-carrier protein (R04952, EC 2.3.1.179, 2.3.1.86). Catalysed by fatty acid synthase subunit alpha, fungi type: NFIA_006480; 3-oxoacyl-[acyl-carrier-protein] synthase II: NFIA_082480.
6. 3-Oxohexanoyl-[acp] => (3R)-3-Hydroxyhexanoyl-[acyl-carrier protein]. (3R)-3-Hydroxyhexanoyl-[acyl-carrier protein] + NADP+ <=> 3-Oxohexanoyl-[acp] + NADPH + H+ (R04953, EC 1.1.1.100, 2.3.1.86). Catalysed by 3-oxoacyl-[acyl-carrier protein] reductase: NFIA_011040, NFIA_026060, NFIA_041110, NFIA_066740, NFIA_092980; fatty acid synthase subunit alpha, fungi type: NFIA_006480.
7. (3R)-3-Hydroxyhexanoyl-[acyl-carrier protein] => trans-Hex-2-enoyl-[acp]. (3R)-3-Hydroxyhexanoyl-[acyl-carrier protein] <=> trans-Hex-2-enoyl-[acp] + H2O (R04954, EC 2.3.1.86). Catalysed by fatty acid synthase subunit beta, fungi type: NFIA_006490.
8. trans-Hex-2-enoyl-[acp] => Hexanoyl-[acp]. Hexanoyl-[acp] + NADP+ <=> trans-Hex-2-enoyl-[acp] + NADPH + H+ (R04956, EC 2.3.1.86, 1.3.1.-). Catalysed by fatty acid synthase subunit beta, fungi type: NFIA_006490; mitochondrial enoyl-[acyl-carrier protein] reductase / trans-2-enoyl-CoA reductase: NFIA_006420.
9. Hexanoyl-[acp] + Malonyl-[acyl-carrier protein] => 3-Oxooctanoyl-[acp]. Hexanoyl-[acp] + Malonyl-[acyl-carrier protein] <=> 3-Oxooctanoyl-[acp] + CO2 + Acyl-carrier protein (R04957, EC 2.3.1.179, 2.3.1.86). Catalysed by fatty acid synthase subunit alpha, fungi type: NFIA_006480; 3-oxoacyl-[acyl-carrier-protein] synthase II: NFIA_082480.
10. 3-Oxooctanoyl-[acp] => (3R)-3-Hydroxyoctanoyl-[acyl-carrier protein]. (3R)-3-Hydroxyoctanoyl-[acyl-carrier protein] + NADP+ <=> 3-Oxooctanoyl-[acp] + NADPH + H+ (R04536, EC 1.1.1.100, 2.3.1.86). Catalysed by 3-oxoacyl-[acyl-carrier protein] reductase: NFIA_011040, NFIA_026060, NFIA_041110, NFIA_066740, NFIA_092980; fatty acid synthase subunit alpha, fungi type: NFIA_006480.
11. (3R)-3-Hydroxyoctanoyl-[acyl-carrier protein] => trans-Oct-2-enoyl-[acp]. (3R)-3-Hydroxyoctanoyl-[acyl-carrier protein] <=> trans-Oct-2-enoyl-[acp] + H2O (R04537, EC 2.3.1.86). Catalysed by fatty acid synthase subunit beta, fungi type: NFIA_006490.
12. trans-Oct-2-enoyl-[acp] => Octanoyl-[acp]. Octanoyl-[acp] + NADP+ <=> trans-Oct-2-enoyl-[acp] + NADPH + H+ (R04959, EC 2.3.1.86, 1.3.1.-). Catalysed by fatty acid synthase subunit beta, fungi type: NFIA_006490; mitochondrial enoyl-[acyl-carrier protein] reductase / trans-2-enoyl-CoA reductase: NFIA_006420.
13. Octanoyl-[acp] + Malonyl-[acyl-carrier protein] => 3-Oxodecanoyl-[acp]. Octanoyl-[acp] + Malonyl-[acyl-carrier protein] <=> 3-Oxodecanoyl-[acp] + CO2 + Acyl-carrier protein (R04960, EC 2.3.1.179, 2.3.1.86). Catalysed by fatty acid synthase subunit alpha, fungi type: NFIA_006480; 3-oxoacyl-[acyl-carrier-protein] synthase II: NFIA_082480.
14. 3-Oxodecanoyl-[acp] => (3R)-3-Hydroxydecanoyl-[acyl-carrier protein]. (3R)-3-Hydroxydecanoyl-[acyl-carrier protein] + NADP+ <=> 3-Oxodecanoyl-[acp] + NADPH (R04534, EC 1.1.1.100, 2.3.1.86). Catalysed by 3-oxoacyl-[acyl-carrier protein] reductase: NFIA_011040, NFIA_026060, NFIA_041110, NFIA_066740, NFIA_092980; fatty acid synthase subunit alpha, fungi type: NFIA_006480.
15. (3R)-3-Hydroxydecanoyl-[acyl-carrier protein] => trans-Dec-2-enoyl-[acp]. (3R)-3-Hydroxydecanoyl-[acyl-carrier protein] <=> trans-Dec-2-enoyl-[acp] + H2O (R04535, EC 2.3.1.86). Catalysed by fatty acid synthase subunit beta, fungi type: NFIA_006490.
16. trans-Dec-2-enoyl-[acp] => Decanoyl-[acp]. Decanoyl-[acp] + NADP+ <=> trans-Dec-2-enoyl-[acp] + NADPH + H+ (R04962, EC 2.3.1.86, 1.3.1.-). Catalysed by fatty acid synthase subunit beta, fungi type: NFIA_006490; mitochondrial enoyl-[acyl-carrier protein] reductase / trans-2-enoyl-CoA reductase: NFIA_006420.
17. Decanoyl-[acp] + Malonyl-[acyl-carrier protein] => 3-Oxododecanoyl-[acp]. Decanoyl-[acp] + Malonyl-[acyl-carrier protein] <=> 3-Oxododecanoyl-[acp] + CO2 + Acyl-carrier protein (R04963, EC 2.3.1.179, 2.3.1.86). Catalysed by fatty acid synthase subunit alpha, fungi type: NFIA_006480; 3-oxoacyl-[acyl-carrier-protein] synthase II: NFIA_082480.
18. 3-Oxododecanoyl-[acp] => (3R)-3-Hydroxydodecanoyl-[acyl-carrier protein]. (3R)-3-Hydroxydodecanoyl-[acyl-carrier protein] + NADP+ <=> 3-Oxododecanoyl-[acp] + NADPH + H+ (R04964, EC 1.1.1.100, 2.3.1.86). Catalysed by 3-oxoacyl-[acyl-carrier protein] reductase: NFIA_011040, NFIA_026060, NFIA_041110, NFIA_066740, NFIA_092980; fatty acid synthase subunit alpha, fungi type: NFIA_006480.
19. (3R)-3-Hydroxydodecanoyl-[acyl-carrier protein] => trans-Dodec-2-enoyl-[acp]. (3R)-3-Hydroxydodecanoyl-[acyl-carrier protein] <=> trans-Dodec-2-enoyl-[acp] + H2O (R04965, EC 2.3.1.86). Catalysed by fatty acid synthase subunit beta, fungi type: NFIA_006490.
20. trans-Dodec-2-enoyl-[acp] => Dodecanoyl-[acyl-carrier protein]. Dodecanoyl-[acyl-carrier protein] + NADP+ <=> trans-Dodec-2-enoyl-[acp] + NADPH + H+ (R04725, EC 2.3.1.86, 1.3.1.-). Catalysed by fatty acid synthase subunit beta, fungi type: NFIA_006490; mitochondrial enoyl-[acyl-carrier protein] reductase / trans-2-enoyl-CoA reductase: NFIA_006420.
21. Dodecanoyl-[acyl-carrier protein] + Malonyl-[acyl-carrier protein] => 3-Oxotetradecanoyl-[acp]. Dodecanoyl-[acyl-carrier protein] + Malonyl-[acyl-carrier protein] <=> 3-Oxotetradecanoyl-[acp] + CO2 + Acyl-carrier protein (R04726, EC 2.3.1.179, 2.3.1.86). Catalysed by fatty acid synthase subunit alpha, fungi type: NFIA_006480; 3-oxoacyl-[acyl-carrier-protein] synthase II: NFIA_082480.
22. 3-Oxotetradecanoyl-[acp] => (3R)-3-Hydroxytetradecanoyl-[acyl-carrier protein]. (3R)-3-Hydroxytetradecanoyl-[acyl-carrier protein] + NADP+ <=> 3-Oxotetradecanoyl-[acp] + NADPH + H+ (R04566, EC 1.1.1.100, 2.3.1.86). Catalysed by 3-oxoacyl-[acyl-carrier protein] reductase: NFIA_011040, NFIA_026060, NFIA_041110, NFIA_066740, NFIA_092980; fatty acid synthase subunit alpha, fungi type: NFIA_006480.
23. (3R)-3-Hydroxytetradecanoyl-[acyl-carrier protein] => trans-Tetradec-2-enoyl-[acp]. (3R)-3-Hydroxytetradecanoyl-[acyl-carrier protein] <=> trans-Tetradec-2-enoyl-[acp] + H2O (R04568, EC 2.3.1.86). Catalysed by fatty acid synthase subunit beta, fungi type: NFIA_006490.
24. trans-Tetradec-2-enoyl-[acp] => Tetradecanoyl-[acp]. Tetradecanoyl-[acp] + NADP+ <=> trans-Tetradec-2-enoyl-[acp] + NADPH + H+ (R04967, EC 2.3.1.86, 1.3.1.-). Catalysed by fatty acid synthase subunit beta, fungi type: NFIA_006490; mitochondrial enoyl-[acyl-carrier protein] reductase / trans-2-enoyl-CoA reductase: NFIA_006420.
25. Tetradecanoyl-[acp] + Malonyl-[acyl-carrier protein] => 3-Oxohexadecanoyl-[acp]. Tetradecanoyl-[acp] + Malonyl-[acyl-carrier protein] <=> 3-Oxohexadecanoyl-[acp] + CO2 + Acyl-carrier protein (R04968, EC 2.3.1.179, 2.3.1.86). Catalysed by fatty acid synthase subunit alpha, fungi type: NFIA_006480; 3-oxoacyl-[acyl-carrier-protein] synthase II: NFIA_082480.
26. 3-Oxohexadecanoyl-[acp] => (3R)-3-Hydroxypalmitoyl-[acyl-carrier protein]. (3R)-3-Hydroxypalmitoyl-[acyl-carrier protein] + NADP+ <=> 3-Oxohexadecanoyl-[acp] + NADPH + H+ (R04543, EC 1.1.1.100, 2.3.1.86). Catalysed by 3-oxoacyl-[acyl-carrier protein] reductase: NFIA_011040, NFIA_026060, NFIA_041110, NFIA_066740, NFIA_092980; fatty acid synthase subunit alpha, fungi type: NFIA_006480.
27. (3R)-3-Hydroxypalmitoyl-[acyl-carrier protein] => trans-Hexadec-2-enoyl-[acp]. (3R)-3-Hydroxypalmitoyl-[acyl-carrier protein] <=> trans-Hexadec-2-enoyl-[acp] + H2O (R04544, EC 2.3.1.86). Catalysed by fatty acid synthase subunit beta, fungi type: NFIA_006490.
28. trans-Hexadec-2-enoyl-[acp] => Hexadecanoyl-[acp]. Hexadecanoyl-[acp] + NADP+ <=> trans-Hexadec-2-enoyl-[acp] + NADPH + H+ (R04970, EC 2.3.1.86, 1.3.1.-). Catalysed by fatty acid synthase subunit beta, fungi type: NFIA_006490; mitochondrial enoyl-[acyl-carrier protein] reductase / trans-2-enoyl-CoA reductase: NFIA_006420.

[Reaction sequence 2]
1. Acetyl-CoA => Malonyl-CoA. ATP + Acetyl-CoA + HCO3- <=> ADP + Orthophosphate + Malonyl-CoA (R00742, EC 6.4.1.2). Catalysed by acetyl-CoA carboxylase / biotin carboxylase 1: NFIA_084280.
2. Malonyl-CoA => Malonyl-[acyl-carrier protein]. Malonyl-CoA + Acyl-carrier protein <=> CoA + Malonyl-[acyl-carrier protein] (R01626, EC 2.3.1.39, 2.3.1.86). Catalysed by [acyl-carrier-protein] S-malonyltransferase: NFIA_110320; fatty acid synthase subunit beta, fungi type: NFIA_006490.
3. From the substrate of step 1: Acetyl-CoA => Acetyl-[acyl-carrier protein]. Acetyl-CoA + Acyl-carrier protein <=> CoA + Acetyl-[acyl-carrier protein] (R01624, EC 2.3.1.86). Catalysed by fatty acid synthase subunit beta, fungi type: NFIA_006490.
4. Acetyl-[acyl-carrier protein] + Malonyl-[acyl-carrier protein] => Acetoacetyl-[acp]. Reaction R04355 (NFIA_006480, NFIA_082480), as in step 1 of reaction sequence 1.

[Reaction sequence 3 (genes listed for only part of it)]
1. Palmitoyl-CoA => trans-Hexadec-2-enoyl-CoA. Palmitoyl-CoA + FAD <=> trans-Hexadec-2-enoyl-CoA + FADH2 (R01279, EC 1.3.3.6, 1.3.8.7). Catalysed by acyl-CoA oxidase: NFIA_027340; acyl-CoA dehydrogenase: NFIA_027790, NFIA_036620.
2. trans-Hexadec-2-enoyl-CoA <=> (S)-3-Hydroxyhexadecanoyl-CoA. (S)-3-Hydroxyhexadecanoyl-CoA <=> trans-Hexadec-2-enoyl-CoA + H2O (R04738, EC 4.2.1.17). Catalysed by enoyl-CoA hydratase: NFIA_086240, NFIA_094670.
3. (S)-3-Hydroxyhexadecanoyl-CoA <=> 3-Oxopalmitoyl-CoA. Reaction R04737. No gene is listed for this step.
4. 3-Oxopalmitoyl-CoA <=> Tetradecanoyl-CoA + Acetyl-CoA. Tetradecanoyl-CoA + Acetyl-CoA <=> CoA + 3-Oxopalmitoyl-CoA (R03991, EC 2.3.1.16). Catalysed by acetyl-CoA acyltransferase 1: NFIA_012900, NFIA_025050, NFIA_086620, NFIA_104910.
5. Tetradecanoyl-CoA => trans-Tetradec-2-enoyl-CoA. Tetradecanoyl-CoA + FAD <=> trans-Tetradec-2-enoyl-CoA + FADH2 (R03990, EC 1.3.3.6, 1.3.8.7). Catalysed by acyl-CoA oxidase: NFIA_027340; acyl-CoA dehydrogenase: NFIA_027790, NFIA_036620.
6. trans-Tetradec-2-enoyl-CoA <=> (S)-3-Hydroxytetradecanoyl-CoA. (S)-3-Hydroxytetradecanoyl-CoA <=> trans-Tetradec-2-enoyl-CoA + H2O (R04740, EC 4.2.1.17). Catalysed by enoyl-CoA hydratase: NFIA_086240, NFIA_094670.
7. (S)-3-Hydroxytetradecanoyl-CoA <=> 3-Oxotetradecanoyl-CoA. Reaction R04739. No gene is listed for this step.
8. 3-Oxotetradecanoyl-CoA <=> Lauroyl-CoA + Acetyl-CoA. Lauroyl-CoA + Acetyl-CoA <=> CoA + 3-Oxotetradecanoyl-CoA (R03858, EC 2.3.1.16). Catalysed by acetyl-CoA acyltransferase 1: NFIA_012900, NFIA_025050, NFIA_086620, NFIA_104910.
9. Lauroyl-CoA => 2-trans-Dodecenoyl-CoA. Lauroyl-CoA + FAD <=> 2-trans-Dodecenoyl-CoA + FADH2 (R03857, EC 1.3.3.6, 1.3.8.7). Catalysed by acyl-CoA oxidase: NFIA_027340; acyl-CoA dehydrogenase: NFIA_027790, NFIA_036620.
10. 2-trans-Dodecenoyl-CoA <=> (S)-3-Hydroxydodecanoyl-CoA. (S)-3-Hydroxydodecanoyl-CoA <=> 2-trans-Dodecenoyl-CoA + H2O (R04170, EC 4.2.1.17). Catalysed by enoyl-CoA hydratase: NFIA_086240, NFIA_094670.
11. (S)-3-Hydroxydodecanoyl-CoA <=> 3-Oxododecanoyl-CoA. Reaction R04741. No gene is listed for this step.
12. 3-Oxododecanoyl-CoA <=> Decanoyl-CoA + Acetyl-CoA. Decanoyl-CoA + Acetyl-CoA <=> CoA + 3-Oxododecanoyl-CoA (R04742, EC 2.3.1.16). Catalysed by acetyl-CoA acyltransferase 1: NFIA_012900, NFIA_025050, NFIA_086620, NFIA_104910.
13. Decanoyl-CoA => trans-Dec-2-enoyl-CoA. Decanoyl-CoA + FAD <=> trans-Dec-2-enoyl-CoA + FADH2 (R04754, EC 1.3.3.6, 1.3.8.7). Catalysed by acyl-CoA oxidase: NFIA_027340; acyl-CoA dehydrogenase: NFIA_027790, NFIA_036620.
14. trans-Dec-2-enoyl-CoA <=> (S)-Hydroxydecanoyl-CoA. (S)-Hydroxydecanoyl-CoA <=> trans-Dec-2-enoyl-CoA + H2O (R04744, EC 4.2.1.17). Catalysed by enoyl-CoA hydratase: NFIA_086240, NFIA_094670.
15. (S)-Hydroxydecanoyl-CoA <=> 3-Oxodecanoyl-CoA. Reaction R04743. No gene is listed for this step.
16. 3-Oxodecanoyl-CoA <=> Octanoyl-CoA + Acetyl-CoA. Octanoyl-CoA + Acetyl-CoA <=> CoA + 3-Oxodecanoyl-CoA (R03778, EC 2.3.1.16). Catalysed by acetyl-CoA acyltransferase 1: NFIA_012900, NFIA_025050, NFIA_086620, NFIA_104910.
17. Octanoyl-CoA => trans-Oct-2-enoyl-CoA. Octanoyl-CoA + FAD <=> trans-Oct-2-enoyl-CoA + FADH2 (R03777, EC 1.3.3.6, 1.3.8.7). Catalysed by acyl-CoA oxidase: NFIA_027340; acyl-CoA dehydrogenase: NFIA_027790, NFIA_036620.
18. trans-Oct-2-enoyl-CoA <=> (S)-3-Hydroxyoctanoyl-CoA. (S)-3-Hydroxyoctanoyl-CoA <=> trans-Oct-2-enoyl-CoA + H2O (R04746, EC 4.2.1.17). Catalysed by enoyl-CoA hydratase: NFIA_086240, NFIA_094670.
19. (S)-3-Hydroxyoctanoyl-CoA <=> 3-Oxooctanoyl-CoA. Reaction R04745. No gene is listed for this step.
20. 3-Oxooctanoyl-CoA <=> Hexanoyl-CoA + Acetyl-CoA. Hexanoyl-CoA + Acetyl-CoA <=> CoA + 3-Oxooctanoyl-CoA (R04747, EC 2.3.1.16). Catalysed by acetyl-CoA acyltransferase 1: NFIA_012900, NFIA_025050, NFIA_086620, NFIA_104910.
21. Hexanoyl-CoA => trans-Hex-2-enoyl-CoA. Hexanoyl-CoA + FAD <=> trans-Hex-2-enoyl-CoA + FADH2 (R04751, EC 1.3.3.6, 1.3.8.5, 1.3.8.7). Catalysed by acyl-CoA oxidase: NFIA_027340; acyl-CoA dehydrogenase: NFIA_027790, NFIA_036620; short-chain 2-methylacyl-CoA dehydrogenase: NFIA_010570.
22. trans-Hex-2-enoyl-CoA <=> (S)-Hydroxyhexanoyl-CoA. (S)-Hydroxyhexanoyl-CoA <=> trans-Hex-2-enoyl-CoA + H2O (R04749, EC 4.2.1.17). Catalysed by enoyl-CoA hydratase: NFIA_086240, NFIA_094670.
23. (S)-Hydroxyhexanoyl-CoA <=> 3-Oxohexanoyl-CoA. Reaction R04748. No gene is listed for this step.
24. 3-Oxohexanoyl-CoA <=> Butanoyl-CoA + Acetyl-CoA. Acetyl-CoA + Butanoyl-CoA <=> CoA + 3-Oxohexanoyl-CoA (R01177, EC 2.3.1.16, 2.3.1.9). Catalysed by acetyl-CoA C-acetyltransferase: NFIA_060080, NFIA_096700; acetyl-CoA acyltransferase 1: NFIA_012900, NFIA_025050, NFIA_086620, NFIA_104910.
25. Butanoyl-CoA <=> Crotonoyl-CoA. Butanoyl-CoA + FAD <=> FADH2 + Crotonoyl-CoA (R01175, EC 1.3.3.6, 1.3.8.7). Catalysed by acyl-CoA oxidase: NFIA_027340; acyl-CoA dehydrogenase: NFIA_027790, NFIA_036620; short-chain 2-methylacyl-CoA dehydrogenase: NFIA_010570.
26. Crotonoyl-CoA <=> (S)-3-Hydroxybutanoyl-CoA. (S)-3-Hydroxybutanoyl-CoA <=> Crotonoyl-CoA + H2O (R03026, EC 4.2.1.17). Catalysed by enoyl-CoA hydratase: NFIA_086240, NFIA_094670.
27. (S)-3-Hydroxybutanoyl-CoA <=> Acetoacetyl-CoA. Reaction R01975. No gene is listed for this step.
28. Acetoacetyl-CoA <=> Acetyl-CoA. 2 Acetyl-CoA <=> CoA + Acetoacetyl-CoA (R00238, EC 2.3.1.16, 2.3.1.9). Catalysed by acetyl-CoA C-acetyltransferase: NFIA_060080, NFIA_096700; acetyl-CoA acyltransferase 1: NFIA_012900, NFIA_025050, NFIA_086620, NFIA_104910.

[Reaction sequence 4 (genes listed for only part of it)]
1. (6Z,9Z,12Z,15Z,18Z,21Z)-Tetracosahexaenoyl-CoA => (2E,6Z,9Z,12Z,15Z,18Z,21Z)-Tetracosaheptaenoyl-CoA. (6Z,9Z,12Z,15Z,18Z,21Z)-Tetracosahexaenoyl-CoA + Oxygen <=> (2E,6Z,9Z,12Z,15Z,18Z,21Z)-Tetracosaheptaenoyl-CoA + Hydrogen peroxide (R07934, EC 1.3.3.6). Catalysed by acyl-CoA oxidase: NFIA_027340.
2. (2E,6Z,9Z,12Z,15Z,18Z,21Z)-Tetracosaheptaenoyl-CoA => (3R,6Z,9Z,12Z,15Z,18Z,21Z)-3-Hydroxytetracosahexaenoyl-CoA. Reaction R07935. No gene is listed for this step.
3. (3R,6Z,9Z,12Z,15Z,18Z,21Z)-3-Hydroxytetracosahexaenoyl-CoA => (6Z,9Z,12Z,15Z,18Z,21Z)-3-Oxotetracosahexaenoyl-CoA. Reaction R07936. No gene is listed for this step.
4. (6Z,9Z,12Z,15Z,18Z,21Z)-3-Oxotetracosahexaenoyl-CoA => (4Z,7Z,10Z,13Z,16Z,19Z)-Docosahexaenoyl-CoA. (4Z,7Z,10Z,13Z,16Z,19Z)-Docosahexaenoyl-CoA + Acetyl-CoA <=> CoA + (6Z,9Z,12Z,15Z,18Z,21Z)-3-Oxotetracosahexaenoyl-CoA (R07937, EC 2.3.1.16, 2.3.1.176). Catalysed by acetyl-CoA acyltransferase 1: NFIA_012900, NFIA_025050, NFIA_086620, NFIA_104910; sterol carrier protein 2: NFIA_109770.
5. New starting compound: (6Z,9Z,12Z,15Z,18Z)-Tetracosapentaenoyl-CoA => (2E,6Z,9Z,12Z,15Z,18Z)-Tetracosahexaenoyl-CoA. (6Z,9Z,12Z,15Z,18Z)-Tetracosapentaenoyl-CoA + Oxygen <=> (2E,6Z,9Z,12Z,15Z,18Z)-Tetracosahexaenoyl-CoA + Hydrogen peroxide (R07950, EC 1.3.3.6). Catalysed by acyl-CoA oxidase: NFIA_027340.
6. (2E,6Z,9Z,12Z,15Z,18Z)-Tetracosahexaenoyl-CoA => (3R,6Z,9Z,12Z,15Z,18Z)-3-Hydroxytetracosapentaenoyl-CoA. Reaction R07951. No gene is listed for this step.
7. (3R,6Z,9Z,12Z,15Z,18Z)-3-Hydroxytetracosapentaenoyl-CoA => (6Z,9Z,12Z,15Z,18Z)-3-Oxotetracosapentaenoyl-CoA. Reaction R07952. No gene is listed for this step.
8. (6Z,9Z,12Z,15Z,18Z)-3-Oxotetracosapentaenoyl-CoA => (4Z,7Z,10Z,13Z,16Z)-Docosapentaenoyl-CoA. (4Z,7Z,10Z,13Z,16Z)-Docosapentaenoyl-CoA + Acetyl-CoA <=> CoA + (6Z,9Z,12Z,15Z,18Z)-3-Oxotetracosapentaenoyl-CoA (R07953, EC 2.3.1.16, 2.3.1.176). Catalysed by acetyl-CoA acyltransferase 1: NFIA_012900, NFIA_025050, NFIA_086620, NFIA_104910; sterol carrier protein 2: NFIA_109770.

[Further reactions]
trans-Hex-2-enoyl-CoA => Hexanoyl-CoA. trans-Hex-2-enoyl-CoA + NADPH + H+ <=> Hexanoyl-CoA + NADP+ (R06985, EC 1.3.1.38). Catalysed by mitochondrial enoyl-[acyl-carrier protein] reductase / trans-2-enoyl-CoA reductase: NFIA_006420.
trans-Oct-2-enoyl-CoA => Octanoyl-CoA. Octanoyl-CoA + NADP+ <=> trans-Oct-2-enoyl-CoA + NADPH + H+ (R03776, EC 1.3.1.38). Catalysed by mitochondrial enoyl-[acyl-carrier protein] reductase / trans-2-enoyl-CoA reductase: NFIA_006420.
trans-Dec-2-enoyl-CoA => Decanoyl-CoA. Decanoyl-CoA + NADP+ <=> trans-Dec-2-enoyl-CoA + NADPH + H+ (R04753, EC 1.3.1.38). Catalysed by mitochondrial enoyl-[acyl-carrier protein] reductase / trans-2-enoyl-CoA reductase: NFIA_006420.
2-trans-Dodecenoyl-CoA => Lauroyl-CoA. Lauroyl-CoA + NADP+ <=> 2-trans-Dodecenoyl-CoA + NADPH + H+ (R03856, EC 1.3.1.38). Catalysed by mitochondrial enoyl-[acyl-carrier protein] reductase / trans-2-enoyl-CoA reductase: NFIA_006420.
trans-Tetradec-2-enoyl-CoA => Tetradecanoyl-CoA. Tetradecanoyl-CoA + NADP+ <=> trans-Tetradec-2-enoyl-CoA + NADPH + H+ (R03989, EC 1.3.1.38). Catalysed by mitochondrial enoyl-[acyl-carrier protein] reductase / trans-2-enoyl-CoA reductase: NFIA_006420.
trans-Hexadec-2-enoyl-CoA => Palmitoyl-CoA. Palmitoyl-CoA + NADP+ <=> trans-Hexadec-2-enoyl-CoA + NADPH + H+ (R01278, EC 1.3.1.38). Catalysed by mitochondrial enoyl-[acyl-carrier protein] reductase / trans-2-enoyl-CoA reductase: NFIA_006420.
Hexadecanoic acid => Palmitoyl-CoA. ATP + Hexadecanoic acid + CoA <=> AMP + Palmitoyl-CoA + Diphosphate (R01280, EC 6.2.1.3). Catalysed by long-chain-fatty-acid---CoA ligase: NFIA_037820, NFIA_085350.
Hexadecanoyl-[acp] => 3-Oxostearoyl-[acp]. Hexadecanoyl-[acp] + Malonyl-[acyl-carrier protein] <=> 3-Oxostearoyl-[acp] + Acyl-carrier protein + CO2 (R07762, EC 2.3.1.179, 2.3.1.199). Catalysed by 3-oxoacyl-[acyl-carrier-protein] synthase II: NFIA_082480; fatty acid elongase 3: NFIA_039340.
3-Oxostearoyl-[acp] => (3R)-3-Hydroxyoctadecanoyl-[acyl-carrier protein]. 3-Oxostearoyl-[acp] + NADPH + H+ <=> (3R)-3-Hydroxyoctadecanoyl-[acyl-carrier protein] + NADP+ (R07763, EC 1.1.1.100). Catalysed by 3-oxoacyl-[acyl-carrier protein] reductase: NFIA_011040, NFIA_026060, NFIA_041110, NFIA_066740, NFIA_092980.
Hexadecanoyl-[acp] => Palmitoyl-CoA. Hexadecanoyl-[acp] + CoA <=> Palmitoyl-CoA + Acyl-carrier protein (R10700, EC 2.3.1.86). Catalysed by fatty acid synthase subunit beta, fungi type: NFIA_006490.
Palmitoyl-CoA => Hexadecanoic acid. Palmitoyl-CoA + H2O <=> CoA + Hexadecanoic acid (R01274, EC 3.1.2.22). Catalysed by palmitoyl-protein thioesterase: NFIA_063220.
Palmitoyl-CoA => 3-Oxostearoyl-CoA. Malonyl-CoA + Palmitoyl-CoA <=> 3-Oxostearoyl-CoA + CoA + CO2 (R07758, EC 2.3.1.199). Catalysed by fatty acid elongase 3: NFIA_039340.
3-Oxostearoyl-CoA => 3-Hydroxyoctadecanoyl-CoA. 3-Oxostearoyl-CoA + NADPH + H+ <=> 3-Hydroxyoctadecanoyl-CoA + NADP+ (R07759, EC 1.1.1.330). Catalysed by 17beta-estradiol 17-dehydrogenase / very-long-chain 3-oxoacyl-CoA reductase: NFIA_086780.
3-Hydroxyoctadecanoyl-CoA => (2E)-Octadecenoyl-CoA. 3-Hydroxyoctadecanoyl-CoA <=> (2E)-Octadecenoyl-CoA + H2O (R07760, EC 4.2.1.134). Catalysed by very-long-chain (3R)-3-hydroxyacyl-CoA dehydratase: NFIA_067410, NFIA_105790.
(2E)-Octadecenoyl-CoA => Stearoyl-CoA. (2E)-Octadecenoyl-CoA + NADPH + H+ <=> Stearoyl-CoA + NADP+ (R07761, EC 1.3.1.93). Catalysed by very-long-chain enoyl-CoA reductase: NFIA_105330.
Links Stearoyl-CoA and Oleoyl-CoA. Stearoyl-CoA + 2 Ferrocytochrome b5 + Oxygen + 2 H+ <=> Oleoyl-CoA + 2 Ferricytochrome b5 + 2 H2O (R02222, EC 1.14.19.1). Catalysed by stearoyl-CoA desaturase (Delta-9 desaturase): NFIA_026560, NFIA_027160.
Links Oleoyl-CoA and Linoleoyl-CoA. Oleoyl-CoA + 2 Ferrocytochrome b5 + Oxygen + 2 H+ <=> Linoleoyl-CoA + 2 Ferricytochrome b5 + 2 H2O (R11043, EC 1.14.19.6). Catalysed by omega-6 fatty acid desaturase / acyl-lipid omega-6 desaturase (Delta-12 desaturase): NFIA_013020.
Linoleoyl-CoA => (9Z,12Z,15Z)-Octadecatrienoyl-CoA. Linoleoyl-CoA + 2 Ferrocytochrome b5 + Oxygen + 2 H+ <=> (9Z,12Z,15Z)-Octadecatrienoyl-CoA + 2 Ferricytochrome b5 + 2 H2O (R12205, EC 1.14.19.-). Catalysed by bifunctional Delta-12/omega-3 fatty acid desaturase: NFIA_049390.
Malonate => Malonyl-CoA. ATP + Malonate + CoA <=> AMP + Diphosphate + Malonyl-CoA (R12300, EC 6.2.1.76, 6.2.1.-). Catalysed by malonyl-CoA/methylmalonyl-CoA synthetase: NFIA_044280.

Name of this pathway: Fatty acid metabolism - Aspergillus fischeri
KEGG pathway nfi01212
Class: Pathway map

[Modules complete in this genome]
beta-Oxidation, acyl-CoA synthesis (M00086)
Fatty acid elongation in endoplasmic reticulum (M00415)
Fatty acid biosynthesis, initiation (M00082)
Fatty acid biosynthesis, elongation (M00083)

[Related pathways]
Citrate cycle (TCA cycle)
